Nicotinate and nicotinamide metabolism - Helicobacter cinaedi CCUG 18818 = ATCC BAA-847
KEGG pathway hcb00760
Organism: Helicobacter cinaedi CCUG 18818 = ATCC BAA-847 (Prokaryotes > Bacteria > Campylobacterota > Helicobacter)
Derived from the reference map by orthology, which does not show that the pathway is active here.
Class: Metabolism > Metabolism of cofactors and vitamins

[NAD biosynthesis, aspartate => quinolinate => NAD (module M00115, complete in this genome)]
1) L-Aspartate => Iminoaspartate. L-Aspartate + Oxygen <=> Iminoaspartate + Hydrogen peroxide (R00481, EC 1.4.3.16). Catalysed by L-aspartate oxidase: HCBAA847_1155.
2) Iminoaspartate => Quinolinate. Quinolinate + 2 H2O + Orthophosphate <=> Iminoaspartate + Glycerone phosphate (R04292, EC 2.5.1.72). Catalysed by quinolinate synthase: nadA (HCBAA847_1035).
3) Quinolinate => Nicotinate D-ribonucleotide. Nicotinate D-ribonucleotide + Diphosphate + CO2 <=> Quinolinate + 5-Phospho-alpha-D-ribose 1-diphosphate (R03348, EC 2.4.2.19). Catalysed by nicotinate-nucleotide pyrophosphorylase (carboxylating): nadC (HCBAA847_1042).
4) Nicotinate D-ribonucleotide <=> Deamino-NAD+. ATP + Nicotinate D-ribonucleotide <=> Diphosphate + Deamino-NAD+ (R03005, EC 2.7.7.18). Catalysed by nicotinate-nucleotide adenylyltransferase: HCBAA847_0533.
5) Deamino-NAD+ => NAD+. ATP + Deamino-NAD+ + Ammonia <=> AMP + Diphosphate + NAD+ (R00189, EC 6.3.1.5). Catalysed by NAD+ synthase: nadE (HCBAA847_0082).

[Further reactions]
  Nicotinate D-ribonucleotide => Nicotinate D-ribonucleoside. Nicotinate D-ribonucleotide + H2O <=> Nicotinate D-ribonucleoside + Orthophosphate (R03346, EC 3.1.3.5). Catalysed by 5'/3'-nucleotidase: surE (HCBAA847_0548).
  Nicotinamide D-ribonucleotide <=> NAD+. ATP + Nicotinamide D-ribonucleotide <=> Diphosphate + NAD+ (R00137, EC 2.7.7.18). Catalysed by nicotinate-nucleotide adenylyltransferase: HCBAA847_0533.
  NAD+ => NADP+. ATP + NAD+ <=> ADP + NADP+ (R00104, EC 2.7.1.23). Catalysed by NAD+ kinase: HCBAA847_2176.
  Nicotinamide D-ribonucleotide => Nicotinate D-ribonucleotide. Nicotinamide D-ribonucleotide + H2O <=> Nicotinate D-ribonucleotide + Ammonia (R02322, EC 3.5.1.42). Catalysed by nicotinamide-nucleotide amidase: HCBAA847_0204.
  Nicotinamide D-ribonucleotide => Nicotinamide-beta-riboside. Nicotinamide D-ribonucleotide + H2O <=> Nicotinamide-beta-riboside + Orthophosphate (R02323, EC 3.1.3.5). Catalysed by 5'/3'-nucleotidase: surE.

[Modules complete in this genome]
  NAD biosynthesis, aspartate => quinolinate => NAD (M00115)
